One subsystem of Saccharomyces_cerevisiae_(baker's_yeast)_SEED_model (yw595/SEED), a genome-scale metabolic model of Saccharomyces cerevisiae: 10 reactions and 3 genes.
The model file names no subsystems; reactions are grouped by the subsystem or pathway that their identifiers have in BiGG, VMH, KEGG or MetaCyc, so a group may be only a fragment of its pathway.

1. Pyridoxine:oxygen oxidoreductase (deaminating), EC 1.1.3.12
   O2 + Pyridoxol → H2O2 + Pyridoxal  (cytosol)
   Genes: PDX3 [YBR035C]

2. ATP:pyridoxal 5'-phosphotransferase, EC 2.7.1.35
   ATP + Pyridoxal ⇌ ADP + Pyridoxal phosphate  (cytosol)
   Genes: unknown gene

3. O-Phospho-4-hydroxy-L-threonine:2-oxoglutarate aminotransferase, EC 2.6.1.52
   2-Oxoglutarate + 4-(Phosphonooxy)-threonine ⇌ L-Glutamate + 2-Oxo-3-hydroxy-4-phosphobutanoate  (cytosol)
   Genes: SER1 [YOR184W]

4. O-Phospho-4-hydroxy-L-threonine phospho-lyase (adding water), EC 4.2.3.1
   H2O + 4-(Phosphonooxy)-threonine → Phosphate + H+ + 4-Hydroxy-L-threonine  (cytosol)
   Genes: THR4 [YCR053W]

5. ATP:pyridoxal 5'-phosphotransferase, EC 2.7.1.-, 2.7.1.35
   ATP + Pyridoxol ⇌ ADP + Pyridoxine phosphate  (cytosol)
   Genes: unknown gene

6. Pyridoxine 5-phosphate:oxygen oxidoreductase (deaminating), EC 1.4.3.5
   O2 + Pyridoxine phosphate → Pyridoxal phosphate + H2O2  (cytosol)
   Genes: PDX3 [YBR035C]

7. Pyridoxamine-5'-phosphate:oxygen oxidoreductase (deaminating), EC 1.4.3.5
   H2O + O2 + Pyridoxamine phosphate → NH3 + Pyridoxal phosphate + H2O2  (cytosol)
   Genes: (PDX3 [YBR035C]) or (PDX3 [YBR035C])

8. Pyridoxamine:oxygen oxidoreductase (deaminating), EC 1.4.3.5
   H2O + O2 + PM → NH3 + H2O2 + Pyridoxal  (cytosol)
   Genes: PDX3 [YBR035C]

9. ATP:pyridoxal 5'-phosphotransferase, EC 2.7.1.35
   ATP + PM ⇌ ADP + Pyridoxamine phosphate  (cytosol)
   Genes: unknown gene

10. pyridoxamine-5'-phosphate phosphohydrolase, EC 3.1.3.74
   H2O + Pyridoxamine phosphate → Phosphate + H+ + PM  (cytosol)
   Genes: unknown gene

Genes: PDX3, SER1, THR4

Subsystem: Vitamin B6 metabolism